Glyoxylate and dicarboxylate metabolism in an organism or community that the file does not name
Subsystem of SRR9205696.asm1 (Gibbons-Lab/2021_microbiome_course_data), a genome-scale metabolic model of an organism or community that the file does not name. It holds 3 reactions and 4 genes.
The model file names no subsystems; reactions are grouped by the subsystem or pathway that their identifiers have in BiGG, VMH, KEGG or MetaCyc, so a group may be only a fragment of its pathway.

1. 2-dehydro-3-deoxy-phosphogluconate aldolase (DDPGA), EC 4.1.3.16, 4.1.3.42
   4 Hydroxy 2 oxoglutarate <=> Glyoxylate + Pyruvate  (cytosol)
   Genes: k141_20_101 and k141_20_39
   Rhea 18169, 18170; KEGG R00470; MetaNetX MNXR97219

2. Glyoxylate oxidase (GLXO1)
   Glyoxylate + H2O + NAD+ => 2 H+ + NADH + Oxalate  (cytosol)
   Genes: k141_14_402
   MetaNetX MNXR100304

3. (3R)-3-Hydroxybutanoyl-CoA hydro-lyase (HBCHLR), EC 4.2.1.55
   (R)-3-Hydroxybutyryl-CoA <=> Crotonoyl-CoA + H2O  (cytosol)
   Genes: k141_55_30
   MetaNetX MNXR94890